A KEGG organism pathway
Organism: Yersinia pestis PBM19 (Prokaryotes > Bacteria > Enterobacteria > Yersinia)
Derived from the reference map by orthology, which does not show that the pathway is active here.

Interactions and regulation (reference wiring, genes placed by orthology)
Key: -> activation, -| inhibition, => induced expression, =| repressed expression, --- binding, -+- dissociation, ..> indirect effect, -/- lost interaction, ... state change.
ptsI -> ptsH (phosphorylation)
ptsH -> the complex of crr + ptsG; nagE; crr; the complex of treP + crr; the complex of celB + chbB + chbA; mtlA; the complex of CH59_3411 [manZ] + CH59_3410 [manY] + manX; the complex of CH59_1033 [agaV] + CH59_1031 [agaE] + CH59_1032 [agaW] + CH59_1030 [agaF]; CH59_1030 [agaF]; the complex of CH59_3669 [ulaA] + ptsN1 + CH59_106 [ulaB] (phosphorylation)
The complex of crr + ptsG is linked to D-Glucose 6-phosphate (relation type not given)
The complex of CH59_3411 [manZ] + CH59_3410 [manY] + manX is linked to D-Mannose 6-phosphate (relation type not given)
nagE is linked to N-Acetyl-D-glucosamine 6-phosphate (relation type not given)
crr is linked to Maltose 6'-phosphate/D-Glucose 6-phosphate (relation type not given)
crr is linked to Arbutin 6-phosphate/Salicin 6-phosphate/6-Phospho-beta-D-glucosyl-(1,4)-D-glucose (relation type not given)
CH59_1030 [agaF] is linked to D-Galactosamine 6-phosphate (relation type not given)
The complex of CH59_1033 [agaV] + CH59_1031 [agaE] + CH59_1032 [agaW] + CH59_1030 [agaF] is linked to N-Acetyl-D-galactosamine 6-phosphate (relation type not given)
crr is linked to N-Acetylmuramic acid 6-phosphate (relation type not given)
The complex of treP + crr is linked to alpha,alpha'-Trehalose 6-phosphate (relation type not given)
mtlA is linked to D-Mannitol 1-phosphate (relation type not given)
The complex of CH59_3669 [ulaA] + ptsN1 + CH59_106 [ulaB] is linked to L-Ascorbate 6-phosphate (relation type not given)
The complex of celB + chbB + chbA is linked to N,N'-Diacetylchitobiose 6'-phosphate/6-Phospho-beta-D-glucosyl-(1,4)-D-glucose (relation type not given)
ptsI -> ptsH/CH59_546 [fruB] (phosphorylation)
ptsH/CH59_546 [fruB] -> CH59_544 [fruA] (phosphorylation)
D-Glucose is linked to the complex of crr + ptsG (relation type not given)
D-Mannose is linked to the complex of CH59_3411 [manZ] + CH59_3410 [manY] + manX (relation type not given)
pfkB is linked to beta-D-Fructose 1,6-bisphosphate (relation type not given)
N-Acetyl-D-glucosamine is linked to nagE (relation type not given)
Maltose/D-Glucose is linked to crr (relation type not given)
ptsP -> ptsO (phosphorylation)
ptsO -> ptsN (phosphorylation)
Arbutin/Salicin/Cellobiose is linked to crr (relation type not given)
N-Acetyl-D-galactosamine is linked to the complex of CH59_1033 [agaV] + CH59_1031 [agaE] + CH59_1032 [agaW] + CH59_1030 [agaF] (relation type not given)
D-Galactosamine is linked to CH59_1030 [agaF] (relation type not given)
Nitrogen is linked to ptsN (relation type not given)
alpha,alpha-Trehalose is linked to the complex of treP + crr (relation type not given)
N-Acetylmuramate is linked to crr (relation type not given)
Mannitol is linked to mtlA (relation type not given)
Ascorbate is linked to the complex of CH59_3669 [ulaA] + ptsN1 + CH59_106 [ulaB] (relation type not given)
Cellobiose/Chitobiose is linked to the complex of celB + chbB + chbA (relation type not given)

Genes
ptsI (CH59_3075): phosphoenolpyruvate-protein phosphotransferase [K08483; EC 2.7.3.9]
ptsH (CH59_3076): phosphocarrier protein HPr [K02784]
crr (CH59_3074): glucose-specific phosphotransferase enzyme IIA component [K02777; EC 2.7.1.-]
ptsG (CH59_228): PTS system glucose-specific EIICB component [K02779; EC 2.7.1.199]
nagE (CH59_3505): PTS system, N-acetylglucosamine-specific IIBC component [K02804; EC 2.7.1.193]
treP (CH59_2453): PTS system, trehalose-specific IIBC component [K02819; EC 2.7.1.201]
mtlA (CH59_2026): PTS system mannitol-specific EIICBA component [K02800; EC 2.7.1.197]
chbA (CH59_3560): N,N'-diacetylchitobiose-specific phosphotransferase enzyme IIA component [K02759; EC 2.7.1.196, 2.7.1.205]
chbB (CH59_3558): N,N'-diacetylchitobiose-specific phosphotransferase enzyme IIB component [K02760; EC 2.7.1.196, 2.7.1.205]
celB (CH59_3559): PTS system, cellobiose-specific IIC component [K02761]
manX (CH59_3409): PTS system mannose-specific EIIAB component [K02794; EC 2.7.1.191]
CH59_3410: PTS system, mannose/fructose/sorbose, IIC component family protein [K02795]
CH59_3411: PTS system, mannose/fructose/sorbose, IID component family protein [K02796]
CH59_1030: PTS system fructose IIA component family protein [K02744; EC 2.7.1.-]
CH59_1033: PTS system, mannose/fructose/sorbose, IIB component family protein [K02745; EC 2.7.1.-]
CH59_1032: PTS system sorbose-specific iic component family protein [K02746]
CH59_1031: PTS system mannose/fructose/sorbose IID component family protein [K02747]
ptsN1 (CH59_105): phosphotransferase enzyme II, A component [K02821; EC 2.7.1.194]
CH59_106: PTS system, Lactose/Cellobiose specific IIB subunit [K02822; EC 2.7.1.194]
CH59_3669: PTS system sugar-specific permease component family protein [K03475]
CH59_546: phosphocarrier, HPr family protein [K11183; EC 2.7.1.202]
CH59_544: PTS system, Fru family, IIB component domain protein [K02770; EC 2.7.1.202]
pfkB (CH59_545): 1-phosphofructokinase [K00882; EC 2.7.1.56]
ptsP (CH59_1077): phosphoenolpyruvate-protein phosphotransferase [K08484; EC 2.7.3.9]
ptsO (CH59_2461): phosphocarrier protein NPr [K08485]
ptsN (CH59_2463): PTS IIA-like nitrogen-regulatory protein PtsN [K02806; EC 2.7.1.-]

The pathway described above: Phosphotransferase system (PTS) - Yersinia pestis PBM19
KEGG pathway ypw02060
Class: Environmental Information Processing > Membrane transport

The phosphoenolpyruvate (PEP)-dependent phosphotransferase system (PTS) is a major mechanism used by bacteria for uptake of carbohydrates, particularly hexoses, hexitols, and disaccharides, where the source of energy is from PEP. The PTS consists of two general components, enzyme I (EI) and histidine phosphocarrier protein (HPr), and of membrane-bound sugar specific permeases (enzymes II). Each enzyme II (EII) complex consists of one or two hydrophobic integral membrane domains (domains C and D) and two hydrophilic domains (domains A and B). EII complexes may exist as distinct proteins or as a single multidomain protein. The PTS catalyzes the uptake of carbohydrates and their conversion into their respective phosphoesters during transport. There are four successive phosphoryl transfers in the PTS. Initial autophosphorylation of EI, using PEP as a substrate, is followed by transfer of the phosphoryl group from EI to HPr. EIIA catalyzes the self-phosphoryl transfer from HPr after which the phosphoryl group is transferred to histidine or cysteine residues of EIIB. The sugar is transported through the membrane-bound EIIC and is phosphorylated by the appropriate sugar-specific EIIB.
